Path2Models BMID000000141436: Porphyrin and chlorophyll metabolism
Organism: Leuconostoc kimchii (strain IMSNU 11154 / KCTC 2386 / IH25)
7 reactions and 6 genes.
The model assigns no subsystems; reactions are grouped by the KEGG pathway of their KEGG reaction, so a group may be only a fragment of its pathway. Arrows are two-way because the pipeline did not curate directions.

1. Uroporphyrinogen-III carboxy-lyase, EC 4.1.1.37
   4 H(+) + uroporphyrinogen III(8-) ⇌ 4 CO(2) + coproporphyrinogen III(4-)  (intracellular)
   Genes: LKI_06275 or LKI_06280

2. Uroporphyrinogen I carboxy-lyase, EC 4.1.1.37
   4 H(+) + uroporphyrinogen I ⇌ 4 CO(2) + coproporphyrinogen I  (intracellular)
   Genes: LKI_06275 or LKI_06280

3. Coproporphyrinogen:oxygen oxidoreductase(decarboxylating), EC 1.3.3.3
   2 H(+) + dioxygen + coproporphyrinogen III(4-) ⇌ 2 CO(2) + 2 H2O + protoporphyrinogen(2-)  (intracellular)

4. protoporphyrinogen-IX:oxygen oxidoreductase, EC 1.3.3.4
   3 hydrogen peroxide + Protoporphyrin ⇌ protoporphyrinogen(2-) + 3 dioxygen  (intracellular)
   Genes: MetaCyc_GJOL_1506_MONOMER

5. L-glutamate:tRNA(Glu) ligase (AMP-forming), EC 6.1.1.17, 6.1.1.24
   ATP + L-glutamate + tRNA(Glu) ⇌ diphosphate(3-) + AMP + L-glutamyl-tRNA(Glu)  (intracellular)
   Genes: LKI_04385 or MetaCyc_GJOL_884_MONOMER

6. protoheme ferro-lyase (protoporphyrin-forming), EC 4.99.1.1
   2 H(+) + heme b ⇌ Fe(2+) + Protoporphyrin  (intracellular)

7. R05225, EC 6.3.5.10
   4 H(+) + 4 ADP + adenosylcobyrate + 4 L-glutamate + 4 phosphate ⇌ adenosylcob(III)yrinate a,c-diamide + 4 H2O + 4 ATP + 4 L-glutamine zwitterion  (intracellular)
   Genes: MetaCyc_GJOL_1501_MONOMER